One subsystem of Lactobacillus crispatus strain VMC7 (Tjmoutinho/Lactobacillus), a genome-scale metabolic model of Lactobacillus crispatus: 10 reactions and 9 genes.
The model file names no subsystems; reactions are grouped by the subsystem or pathway that their identifiers have in BiGG, VMH, KEGG or MetaCyc, so a group may be only a fragment of its pathway.

1. Creatinine iminohydrolase, EC 3.5.4.1, 3.5.4.21
   H2O + H+ + Creatinine <=> NH3 + N-Methylhydantoin  (cytosol)
   Genes: 47770__SBML_DOT SBML_DOT__peg_._1562

2. L-ornithine carboxy-lyase (putrescine-forming), EC 4.1.1.17
   Ornithine + H+ => CO2 + Putrescine  (cytosol)
   Genes: 47770__SBML_DOT SBML_DOT__peg_._262 or 47770__SBML_DOT SBML_DOT__peg_._1603

3. 1-Pyrroline-4-hydroxy-2-carboxylate aminohydrolase (decyclizing), EC 3.5.4.22
   NH3 + 2,5-Dioxopentanoate => H2O + H+ + 1-Pyrroline-4-hydroxy-2-carboxylate  (cytosol)
   Genes: 47770__SBML_DOT SBML_DOT__peg_._1564

4. L-glutamate 5-semialdehyde dehydratase (spontaneous)
   L-Glutamate5-semialdehyde => H2O + H+ + 1-Pyrroline-5-carboxylate  (cytosol)

5. gamma-glutamyl-gamma aminobutyric acid dehydrogenase, EC 1.2.1.-
   H2O + NADP + gamma-glutamyl-gamma-butyraldehyde => NADPH + 2 H+ + gamma-Glutamyl-GABA  (cytosol)
   Genes: 47770__SBML_DOT SBML_DOT__peg_._73

6. L-Arginine iminohydrolase, EC 3.5.3.6
   H2O + L-Arginine => NH3 + Citrulline  (cytosol)
   Genes: 47770__SBML_DOT SBML_DOT__peg_._561 or 47770__SBML_DOT SBML_DOT__peg_._561

7. 4-aminobutanal:NAD+ 1-oxidoreductase, EC 1.2.1.-, 1.2.1.19, 1.2.1.3
   H2O + NAD + 4-Aminobutanal => NADH + 2 H+ + GABA  (cytosol)
   Genes: 47770__SBML_DOT SBML_DOT__peg_._73

8. rxn05126, EC 1.2.1.-
   H2O + NAD + gamma-glutamyl-gamma-butyraldehyde => NADH + 2 H+ + gamma-Glutamyl-GABA  (cytosol)
   Genes: 47770__SBML_DOT SBML_DOT__peg_._73

9. N2-succinyl-L-arginine iminohydrolase (decarboxylating), EC 2.6.1.69, 3.5.3.23
   2 H2O + 2 H+ + N2-Succinyl-L-arginine => CO2 + 2 NH3 + N2-Succinyl-L-ornithine  (cytosol)
   Genes: 47770__SBML_DOT SBML_DOT__peg_._561

10. Carbamoyl-phosphate:L-ornithine carbamoyltransferase, EC 2.1.3.3
   Ornithine + Carbamoylphosphate => Phosphate + H+ + Citrulline  (cytosol)
   Genes: 47770__SBML_DOT SBML_DOT__peg_._562 or 47770__SBML_DOT SBML_DOT__peg_._563

Genes: 47770__SBML_DOT, SBML_DOT__peg_._1562, SBML_DOT__peg_._262, SBML_DOT__peg_._1603, SBML_DOT__peg_._1564, SBML_DOT__peg_._73, SBML_DOT__peg_._561, SBML_DOT__peg_._562, SBML_DOT__peg_._563

Subsystem: Arginine and proline metabolism